Pathway: Peptidoglycan biosynthesis - Rhizobium sp. C104
KEGG pathway rhic00550
Organism: Rhizobium sp. C104 (Prokaryotes > Bacteria > Alphaproteobacteria > Rhizobium)
The steps and any description are KEGG's general ones. This genome's genes are matched to them by orthology.
Only part of this genome's gene assignments is listed here.
Class: Metabolism > Glycan biosynthesis and metabolism

[Reactions]
- UDP-N-acetyl-alpha-D-glucosamine => UDP-N-acetyl-3-(1-carboxyvinyl)-D-glucosamine. Phosphoenolpyruvate + UDP-N-acetyl-alpha-D-glucosamine <=> UDP-N-acetyl-3-(1-carboxyvinyl)-D-glucosamine + Orthophosphate (R00660, EC 2.5.1.7). Catalysed by UDP-N-acetylglucosamine 1-carboxyvinyltransferase: murA (MF410_16150).
